AGORA2 Escherichia coli MS 116 1: NAD metabolism
Organism: Escherichia coli MS 116 1
19 reactions and 26 genes.

1. L-aspartate oxidase, EC 1.4.3.16
   L-aspartate + Water + O2 => Hydrogen peroxide + Ammonium + Oxaloacetate  (cytosol)
   Genes: HMPREF9541_RS01130 or WP_001094491.1
   MetaNetX MNXR81763

2. L-aspartate oxidase, EC 1.4.3.16
   L-aspartate + Fumarate => proton + Iminoaspartate + Succinate  (cytosol)

3. quinolinate synthase, EC 4.1.99.-
   Dihydroxyacetone phosphate + Iminoaspartate => 2 Water + hydrogenphosphate + quinolinate(2-)  (cytosol)
   Genes: 749538.3.786.peg
   MetaNetX MNXR84092

4. Nicotinate-Nucleotide Diphosphorylase (Carboxylating), EC 2.4.2.19
   2 proton + 5-Phospho-alpha-D-ribose 1-diphosphate + quinolinate(2-) => Carbon dioxide + Nicotinate D-ribonucleotide + Diphosphate  (cytosol)
   Genes: 749538.3.3024.peg
   Rhea 12736; KEGG R03348; MetaNetX MNXR101980

5. Nicotinate-Nucleotide Adenylyltransferase, EC 2.7.7.1, 2.7.7.18
   ATP + proton + Nicotinate D-ribonucleotide => Deamino-NAD+ + Diphosphate  (cytosol)
   Genes: 749538.3.4254.peg
   Rhea 22863; KEGG R03005; MetaNetX MNXR101978

6. NAD synthase (nh3), EC 6.3.1.5, 6.3.5.1
   ATP + Deamino-NAD+ + Ammonium => AMP + proton + Nicotinamide adenine dinucleotide + Diphosphate  (cytosol)
   Genes: 749538.3.4345.peg
   Rhea 21191; KEGG R00189; MetaNetX MNXR101897

7. NAD Synthase (Glutamine-Hydrolysing), EC 6.3.5.1
   ATP + Deamino-NAD+ + L-glutamine + Water => AMP + L-glutamate + proton + Nicotinamide adenine dinucleotide + Diphosphate  (cytosol)
   Genes: WP_000970102.1
   Rhea 24387; KEGG R00257; MetaNetX MNXR97678

8. Nicotinate-nucleotide dimethylbenzimidazole phosphoribosyltransferase, EC 2.4.2.21
   5,6-Dimethylbenzimidazole + Nicotinate D-ribonucleotide => N1-(5-Phospho-alpha-D-ribosyl)-5,6-dimethylbenzimidazole + proton + Nicotinate  (cytosol)
   Genes: WP_001193792.1 or HMPREF9541_RS01445
   MetaNetX MNXR3837

9. NAPRTase, EC 2.4.2.11
   proton + Nicotinate + 5-Phospho-alpha-D-ribose 1-diphosphate => Nicotinate D-ribonucleotide + Diphosphate  (cytosol)
   Genes: WP_001307697.1 or HMPREF9541_RS09200
   MetaNetX MNXR101910

10. Nicotinate D-Ribonucleotide Phosphohydrolase, EC 3.1.3.-, 3.1.3.5
   Water + Nicotinate D-ribonucleotide => Nicotinate D-ribonucleoside + hydrogenphosphate  (cytosol)
   Genes: HMPREF9541_RS16305
   Rhea 30938; KEGG R03346; MetaNetX MNXR102027

11. nucleotide phosphatase, EC 2.4.2.1
   proton + Nicotinate + alpha-D-Ribose 1-phosphate <=> Nicotinate D-ribonucleoside + hydrogenphosphate  (cytosol)
   Genes: HMPREF9541_RS17615 or (WP_000084573.1 or WP_000224877.1)
   MetaNetX MNXR3856

12. L-aspartate oxidase, EC 1.4.3.16
   L-aspartate + O2 => Hydrogen peroxide + proton + Iminoaspartate  (cytosol)
   Genes: 749538.3.4750.peg
   MetaNetX MNXR81767

13. NAD Kinase, EC 2.7.1.23
   ATP + Nicotinamide adenine dinucleotide => ADP + proton + Nicotinamide adenine dinucleotide phosphate  (cytosol)
   Genes: HMPREF9541_RS11750
   Rhea 18632; KEGG R00104; MetaNetX MNXR101882

14. NAD kinase (dTTP), EC 2.7.1.23
   dTTP + Nicotinamide adenine dinucleotide => dTDP + proton + Nicotinamide adenine dinucleotide phosphate  (cytosol)
   Genes: HMPREF9541_RS11750
   MetaNetX MNXR94325

15. nicotinamide-nucleotide adenylyltransferase, EC 2.7.7.1, 2.7.7.18
   ATP + proton + NMN => Nicotinamide adenine dinucleotide + Diphosphate  (cytosol)
   Genes: HMPREF9541_RS17645 or HMPREF9541_RS03445
   Rhea 21363; KEGG R00137; MetaNetX MNXR95841

16. NMN phosphatase, EC 3.1.3.2
   ADP + proton + NMN => ATP + N-Ribosylnicotinamide  (cytosol)
   Genes: HMPREF9541_RS17645 or HMPREF9541_RS13280
   MetaNetX MNXR4644

17. Purine-Nucleoside Phosphorylase, EC 2.4.2.-, 2.4.2.1
   hydrogenphosphate + N-Ribosylnicotinamide <=> proton + Nicotinamide + alpha-D-Ribose 1-phosphate  (cytosol)
   Genes: HMPREF9541_RS17615 or (WP_000224877.1 or WP_000084573.1)
   KEGG R02294; MetaNetX MNXR103048

18. nicotinamidase, EC 3.5.1.19
   Water + Nicotinamide => Nicotinate + Ammonium  (cytosol)
   Genes: HMPREF9541_RS02490
   MetaNetX MNXR83458

19. NAD(P) transhydrogenase (B-specific), EC 1.6.1.1
   Nicotinamide adenine dinucleotide + Nicotinamide adenine dinucleotide phosphate - reduced <=> Nicotinamide adenine dinucleotide - reduced + Nicotinamide adenine dinucleotide phosphate  (cytosol)
   Genes: (WP_001120810.1 or HMPREF9541_RS0122955) or HMPREF9541_RS03790 or (HMPREF9541_RS03795 or WP_000014038.1)
   MetaNetX MNXR3771

Genes: HMPREF9541_RS01130, WP_001094491.1, 749538.3.4750.peg, HMPREF9541_RS11750, 749538.3.4345.peg, WP_000970102.1, WP_001307697.1, HMPREF9541_RS09200, HMPREF9541_RS17645, HMPREF9541_RS03445, HMPREF9541_RS13280, HMPREF9541_RS02490, 749538.3.4254.peg, WP_001193792.1, HMPREF9541_RS01445, 749538.3.3024.peg, HMPREF9541_RS17615, WP_000084573.1, WP_000224877.1, HMPREF9541_RS16305, 749538.3.786.peg, WP_001120810.1, HMPREF9541_RS0122955, HMPREF9541_RS03790, HMPREF9541_RS03795, WP_000014038.1